Cardiolipin Biosynthesis CL(16:0/18:1(9Z)/18:1(11Z)/20:1(13Z)) (PW012619)

Organism: Saccharomyces cerevisiae S288C
Source: YMDB

Reactions of these enzymes among the pathway's metabolites:
1. PA(16:0/18:1(9Z)) + Hydrogen Ion + Cytidine triphosphate => Pyrophosphate + CDP-DG(16:0/18:1(9Z)); enzyme: Phosphatidate cytidylyltransferase (CDS1), Phosphatidate cytidylyltransferase, mitochondrial (TAM41)
2. CDP-DG(16:0/18:1(9Z)) + Glycerol 3-phosphate => PGP(16:0/18:1(9Z)) + Hydrogen Ion + Cytidine monophosphate; enzyme: CDP-diacylglycerol--glycerol-3-phosphate 3-phosphatidyltransferase (PGS1)
3. PGP(16:0/18:1(9Z)) + Water => Phosphate + PG(16:0/18:1(9Z)); enzyme: Phosphatidylglycerophosphatase GEP4, mitochondrial (GEP4)
4. PG(16:0/18:1(9Z)) + CDP-DG(18:1(11Z)/20:1(13Z)) => Cytidine monophosphate + Hydrogen Ion + CL(16:0/18:1(9Z)/18:1(11Z)/20:1(13Z)); enzyme: Cardiolipin synthase (CRD1)
5. CL(16:0/18:1(9Z)/18:1(11Z)/20:1(13Z)) => 1-MLCL(0:0/16:0/16:0/16:0); enzyme: Cld1p (N1P9W4)
6. 2-MLCL(16:0/16:0/16:0/0:0) => CL(16:0/18:1(9Z)/18:1(11Z)/20:1(13Z)); enzyme: Taz1p (N1NWI7)

Proteins:
Probable 1-acyl-sn-glycerol-3-phosphate acyltransferase (SLC1, YDL052C, P33333); Glycerol-3-phosphate O-acyltransferase 1 (GPT1, YBL011W, P32784); Glycerol-3-phosphate O-acyltransferase 2 (GPT2, YKR067W, P36148); Lysophospholipid acyltransferase (ALE1, YOR175C, Q08548); CDP-diacylglycerol--glycerol-3-phosphate 3-phosphatidyltransferase (PGS1, YCL004W, P25578); Phosphatidate cytidylyltransferase (CDS1, YBR029C, P38221); Cardiolipin synthase (CRD1, YDL142C, Q07560); Lipase 5 (TGL5, YOR081C, Q12043); Lipase 4 (TGL4, YKR089C, P36165); Phosphatidylglycerophosphatase GEP4, mitochondrial (GEP4, YHR100C, P38812); Taz1p (N1NWI7); Cld1p (N1P9W4); Mitochondrial distribution and morphology protein 35 (MDM35, YKL053C-A, O60200); Mitochondrial distribution and morphology protein 10 (MDM10, YAL010C, P18409); Maintenance of mitochondrial morphology protein 1 (MMM1, YLL006W, P41800); Mitochondrial distribution and morphology protein 34 (MDM34, YGL219C, P53083); Phosphatidate cytidylyltransferase, mitochondrial (TAM41, YGR046W, P53230); Protein UPS1, mitochondrial (UPS1, YLR193C, Q05776); Lysophosphatidic acid:oleoyl-CoA acyltransferase 1 (LOA1, YPR139C, Q06508); Mitochondrial distribution and morphology protein 12 (MDM12, YOL009C, Q92328)

Metabolites:
Coenzyme A; Glycerol 3-phosphate; Pyrophosphate; LPA(16:0/0:0); Cytidine triphosphate; Palmityl-CoA; Dihydroxyacetone phosphate; Cytidine monophosphate; NADPH; NADP; hexadec-2-enoyl-CoA; palmitoyl-CoA; hydron; water; phosphate; PA(16:0/16:1(9Z)); PA(16:0/18:1(9Z)); PG(16:0/18:1(9Z)); CL(16:0/18:1(9Z)/18:1(11Z)/20:1(13Z)); 1-MLCL(0:0/16:0/16:0/16:0); 2-MLCL(16:0/16:0/16:0/0:0); CDP-DG(16:0/18:1(9Z)); CDP-DG(18:1(11Z)/20:1(13Z)); PGP(16:0/18:1(9Z)); Glycerone phosphate